One subsystem of Generated by homology with MetaCyc database (JunGeng/Microbiota-D3), a genome-scale metabolic model of Ruminococcus champanellensis 18P13 = JCM 17042: 4 reactions and 4 genes.

1. citrate synthase, EC 2.3.3.16, 2.3.3.1
   acetyl-CoA + oxaloacetate + H2O → citrate + CoA + H+  (system)
   Genes: RUM_RS05620 [WP_015558222.1] or WP_147645628.1
   Rhea 16846; KEGG R00351

2. citrate hydro-lyase;citrate dehydratase;citrate hydro-lyase (cis-aconitate-forming);aconitase;aconitate hydratase;Cytoplasmic aconitate hydratase
   citrate ⇌ cis-aconitate + H2O  (system)
   Genes: RUM_RS10215 [WP_015559031.1]
   Rhea 10231; KEGG R01325

3. D-threo-isocitrate hydro-lyase (cis-aconitate-forming);aconitate hydratase;aconitase
   cis-aconitate + H2O ⇌ D-threo-isocitrate  (system)
   Genes: RUM_RS10215 [WP_015559031.1]
   Rhea 22147; KEGG R01900

4. isocitrate dehydrogenase;NADP-dependent isocitrate dehydrogenase;NADP+-dependent isocitrate dehydrogenase, EC 1.1.1.42
   NADP+ + D-threo-isocitrate ⇌ 2-oxoglutarate + CO2 + NADPH  (system)
   Genes: RUM_RS10205 [WP_015559029.1]
   Rhea 19632; KEGG R00267

Genes: RUM_RS05620, WP_147645628.1, RUM_RS10215, RUM_RS10205

Subsystem: L-glutamine biosynthesis III